galactolipid synthesis, prokaryotic pathway in an organism or community that the file does not name
Subsystem of Model Exported from COBRA Toolbox (emilpaulitz/PCM), a genome-scale metabolic model of an organism or community that the file does not name. It holds 17 reactions and 1 gene.

1. monogalactosyldiacylglycerol synthase, EC 2.4.1.46
   UDP-alpha-D-galactose [chloroplast] + [GL0201] DG(16:0/16:0) [chloroplastMembrane] -> Uridine diphosphate [chloroplast] + H+, proton [chloroplast] + [GL0501] MGDG(16:0/16:0) [chloroplastMembrane]
   Evidence: PMID 11553816

2. palmitoyl-(glycerolipid) 7-desaturase, EC 1.14.19.42
   O2, oxygen [chloroplast] + 2 H+, proton [chloroplast] + 2 Reduced ferredoxin [chloroplast] + [GL0501] MGDG(18:1(9Z)/16:0), prokaryotic [chloroplastMembrane] -> 2 H2O, water [chloroplast] + 2 Oxidized ferredoxin [chloroplast] + [GL0501] MGDG(18:1(9Z)/16:1(7Z)), prokaryotic [chloroplastMembrane]
   Evidence: PMID 15579662

3. omega-6 fatty acid desaturase, chloroplastic, EC 1.14.19.23
   O2, oxygen [chloroplast] + 2 H+, proton [chloroplast] + 2 Reduced ferredoxin [chloroplast] + [GL0501] MGDG(18:1(9Z)/16:1(7Z)), prokaryotic [chloroplastMembrane] -> 2 H2O, water [chloroplast] + 2 Oxidized ferredoxin [chloroplast] + [GL0501] MGDG(18:2(9Z,12Z)/16:1(7Z)), prokaryotic [chloroplastMembrane]
   Genes: LOC117860498

4. omega-6 fatty acid desaturase, chloroplastic, EC 1.14.19.23
   O2, oxygen [chloroplast] + 2 H+, proton [chloroplast] + 2 Reduced ferredoxin [chloroplast] + [GL0501] MGDG(18:2(9Z,12Z)/16:1(7Z)), prokaryotic [chloroplastMembrane] -> 2 H2O, water [chloroplast] + 2 Oxidized ferredoxin [chloroplast] + [GL0501] MGDG(18:2(9Z,12Z)/16:2(7Z,10Z)), prokaryotic [chloroplastMembrane]
   Genes: LOC117860498

5. sn-2 acyl-lipid omega-3 desaturase, chloroplastic, EC 1.14.19.35
   O2, oxygen [chloroplast] + 2 H+, proton [chloroplast] + 2 Reduced ferredoxin [chloroplast] + [GL0501] MGDG(18:2(9Z,12Z)/16:2(7Z,10Z)), prokaryotic [chloroplastMembrane] -> 2 H2O, water [chloroplast] + 2 Oxidized ferredoxin [chloroplast] + [GL0501] MGDG(18:2(9Z,12Z)/16:3(7Z,10Z,13Z)), prokaryotic [chloroplastMembrane]
   Evidence: PMID 15545277

6. digalactosyldiacylglycerol synthase, EC 2.4.1.241
   UDP-alpha-D-galactose [chloroplast] + [GL0501] MGDG(18:2(9Z,12Z)/16:2(7Z,10Z)), prokaryotic [chloroplastMembrane] -> Uridine diphosphate [chloroplast] + H+, proton [chloroplast] + [GL0501] DGDG(18:2(9Z,12Z)/16:2(7Z,10Z)), prokaryotic [chloroplastMembrane]

7. omega-6 fatty acid desaturase, chloroplastic, EC 1.14.19.23
   O2, oxygen [chloroplast] + 2 H+, proton [chloroplast] + 2 Reduced ferredoxin [chloroplast] + [GL0501] MGDG(16:1(7Z)/16:1(7Z)) [chloroplastMembrane] -> 2 H2O, water [chloroplast] + 2 Oxidized ferredoxin [chloroplast] + [GL0501] MGDG(16:1(7Z)/16:2(7Z,10Z)) [chloroplastMembrane]
   Genes: LOC117860498

8. omega-6 fatty acid desaturase, chloroplastic, EC 1.14.19.23
   O2, oxygen [chloroplast] + 2 H+, proton [chloroplast] + 2 Reduced ferredoxin [chloroplast] + [GL0501] MGDG(16:1(7Z)/16:2(7Z,10Z)) [chloroplastMembrane] -> 2 H2O, water [chloroplast] + 2 Oxidized ferredoxin [chloroplast] + [GL0501] MGDG(16:2(7Z,10Z)/16:2(7Z,10Z)) [chloroplastMembrane]
   Genes: LOC117860498

9. omega-6 fatty acid desaturase, chloroplastic, EC 1.14.19.23
   O2, oxygen [chloroplast] + 2 H+, proton [chloroplast] + 2 Reduced ferredoxin [chloroplast] + [GL0501] MGDG(18:1(9Z)/16:1(7Z)), prokaryotic [chloroplastMembrane] -> 2 H2O, water [chloroplast] + 2 Oxidized ferredoxin [chloroplast] + [GL0501] MGDG(18:1(9Z)/16:2(7Z,10Z)), prokaryotic [chloroplastMembrane]
   Genes: LOC117860498

10. omega-6 fatty acid desaturase, chloroplastic, EC 1.14.19.23
   O2, oxygen [chloroplast] + 2 H+, proton [chloroplast] + 2 Reduced ferredoxin [chloroplast] + [GL0501] MGDG(18:1(9Z)/16:2(7Z,10Z)), prokaryotic [chloroplastMembrane] -> 2 H2O, water [chloroplast] + 2 Oxidized ferredoxin [chloroplast] + [GL0501] MGDG(18:2(9Z,12Z)/16:2(7Z,10Z)), prokaryotic [chloroplastMembrane]
   Genes: LOC117860498

11. omega-6 fatty acid desaturase, chloroplastic, EC 1.14.19.23
   O2, oxygen [chloroplast] + 2 H+, proton [chloroplast] + 2 Reduced ferredoxin [chloroplast] + [GL0501] MGDG(16:0/16:1(7Z)) [chloroplastMembrane] -> 2 H2O, water [chloroplast] + 2 Oxidized ferredoxin [chloroplast] + [GL0501] MGDG(16:0/16:2(7Z,10Z)) [chloroplastMembrane]
   Genes: LOC117860498

12. omega-6 fatty acid desaturase, chloroplastic, EC 1.14.19.23
   O2, oxygen [chloroplast] + 2 H+, proton [chloroplast] + 2 Reduced ferredoxin [chloroplast] + [GL0501] DGDG(18:1(9Z)/16:0), prokaryotic [chloroplastMembrane] -> 2 H2O, water [chloroplast] + 2 Oxidized ferredoxin [chloroplast] + [GL0501] DGDG(18:2(9Z,12Z)/16:0), prokaryotic [chloroplastMembrane]
   Genes: LOC117860498

13. omega-6 fatty acid desaturase, chloroplastic, EC 1.14.19.23
   O2, oxygen [chloroplast] + 2 H+, proton [chloroplast] + 2 Reduced ferredoxin [chloroplast] + [GL0501] DGDG(18:1(9Z)/16:2(7Z,10Z)), prokaryotic [chloroplastMembrane] -> 2 H2O, water [chloroplast] + 2 Oxidized ferredoxin [chloroplast] + [GL0501] DGDG(18:2(9Z,12Z)/16:2(7Z,10Z)), prokaryotic [chloroplastMembrane]
   Genes: LOC117860498

14. omega-6 fatty acid desaturase, chloroplastic, EC 1.14.19.23
   O2, oxygen [chloroplast] + 2 H+, proton [chloroplast] + 2 Reduced ferredoxin [chloroplast] + [GL0501] DGDG(16:1(7Z)/16:1(7Z)) [chloroplastMembrane] -> 2 H2O, water [chloroplast] + 2 Oxidized ferredoxin [chloroplast] + [GL0501] DGDG(16:1(7Z)_16:2(7Z,10Z)) [chloroplastMembrane]
   Genes: LOC117860498

15. omega-6 fatty acid desaturase, chloroplastic, EC 1.14.19.23
   O2, oxygen [chloroplast] + 2 H+, proton [chloroplast] + 2 Reduced ferredoxin [chloroplast] + [GL0501] DGDG(16:1(7Z)_16:2(7Z,10Z)) [chloroplastMembrane] -> 2 H2O, water [chloroplast] + 2 Oxidized ferredoxin [chloroplast] + [GL0501] DGDG(16:2(7Z,10Z)/16:2(7Z,10Z)) [chloroplastMembrane]
   Genes: LOC117860498

16. digalactosyldiacylglycerol synthase, EC 2.4.1.241
   UDP-alpha-D-galactose [chloroplast] + [GL0501] MGDG(16:0/16:0) [chloroplastMembrane] -> Uridine diphosphate [chloroplast] + H+, proton [chloroplast] + [GL0501] DGDG(16:0/16:0) [chloroplastMembrane]

17. monogalactosyldiacylglycerol synthase, EC 2.4.1.46
   UDP-alpha-D-galactose [chloroplast] + [GL0201] DG(18:1(9Z)/16:0), prokaryotic [chloroplastMembrane] -> Uridine diphosphate [chloroplast] + H+, proton [chloroplast] + [GL0501] MGDG(18:1(9Z)/16:0), prokaryotic [chloroplastMembrane]
   Evidence: PMID 11553816